Amino sugar and nucleotide sugar metabolism in an organism or community that the file does not name
Subsystem of 214675.23.man (O2U/Lepto-Gluc-Metab), a genome-scale metabolic model of an organism or community that the file does not name. It holds 19 reactions and 27 genes.
The model file names no subsystems; reactions are grouped by the subsystem or pathway that their identifiers have in BiGG, VMH, KEGG or MetaCyc, so a group may be only a fragment of its pathway.
Gene identifiers with a prefix, such as bgw:VE98_C0001G0439, appear to be sequence matches in KEGG and can belong to other species.

1. Phosphoenolpyruvate:N-Acetyl-D-Mannosamine-6-Phosphate C-(1-Carboxyvinyl)Transferase (Phosphate-Hydrolysing, 2-Carboxy-2-Oxoethyl-Forming), EC 2.5.1.56, 2.5.1.57
   N-Acetylmannosamine 6-phosphate + H2O + Phosphoenolpyruvate -> N-Acetylneuraminate 9-phosphate + Phosphate  (cytosol)
   Genes: bgw:VE98_C0001G0439 or smur:BWP33_01885 or ecm:EcSMS35_3232

2. chitobiose N-acetylglucosaminohydrolase, EC 3.2.1.52
   Chitobiose + H2O <-> 2 N-Acetyl-beta-D-glucosamine  (cytosol)
   Genes: lil:LA_2561 or hhd:HBHAL_2473 or pgo:FSB84_05040 or ark:D6B99_12610

3. UDP-N-acetylmuramate:NADP+ oxidoreductase, EC 1.1.1.158, 1.3.1.98
   UDP-MurNAc + NADP <-> NADPH + H+ + UDP-N-acetylglucosamine enolpyruvate  (cytosol)
   Genes: lic:LIC_13138

4. UDP-N-acetylmuramate:NADP+ oxidoreductase, EC 1.1.1.158, 1.3.1.98
   UDP-MurNAc + NAD <-> NADH + H+ + UDP-N-acetylglucosamine enolpyruvate  (cytosol)
   Genes: lic:LIC_13138

5. Ctp:N-Glycoloylneuraminate Cytidylyltransferase, EC 2.7.7.43
   NeuNGc + CTP -> CMP-NeuNGc + PPi + H+  (cytosol)
   Genes: lil:LA_1615 or adp:NCTC12871_01317

6. phosphoenolpyruvate:N-acetyl-D-mannosamine C-(1-carboxyvinyl)transferase (phosphate-hydrolysing, 2-carboxy-2-oxoethyl-forming), EC 2.5.1.56
   N-Acetyl-D-mannosamine + H2O + Phosphoenolpyruvate -> Phosphate + 5-acetamido-3,5-dideoxy-D-glycero-beta-D-galacto-non-2-ulopyranosonate  (cytosol)
   Genes: smur:BWP33_01885 or ecm:EcSMS35_3232

7. CTP:N-acetylneuraminate cytidylyltransferase, EC 2.7.7.43
   5-acetamido-3,5-dideoxy-D-glycero-beta-D-galacto-non-2-ulopyranosonate + CTP -> CMP-N-acetylneuraminate + PPi + H+  (cytosol)
   Genes: lil:LA_1615 or adp:NCTC12871_01317

8. Glucosamine-1-Phosphate N-Acetyltransferase, EC 2.3.1.157
   D-Glucosamine1-phosphate + Acetyl-CoA -> CoA + H+ + N-Acetyl-D-glucosamine1-phosphate  (cytosol)
   Genes: plut:EI981_14185

9. Udp-N-Acetylglucosamine Diphosphorylase, EC 2.7.7.23
   N-Acetyl-D-glucosamine1-phosphate + UTP <-> PPi + UDP-N-acetylglucosamine  (cytosol)
   Genes: lil:LA_3823 or plut:EI981_14185

10. Phosphoenolpyruvate:Udp-N-Acetyl-D-Glucosamine 1-Carboxyvinyl-Transferase, EC 2.5.1.7
   UDP-N-acetylglucosamine + Phosphoenolpyruvate -> UDP-N-acetylglucosamine enolpyruvate + Phosphate  (cytosol)
   Genes: mpli:E1742_16830 or lil:LA_4079

11. UDP-N-acetyl-D-glucosamine 2-epimerase, EC 5.1.3.14
   UDP-N-acetylglucosamine <-> UDP-N-acetyl-D-mannosamine  (cytosol)
   Genes: vvm:VVMO6_02768 or gka:GK3126

12. Udp-N-Acetylglucosamine Hydro-Lyase (Inverting; Udp-2-Acetamido-2,6-Dideoxy-Beta-L-Arabino-Hexos-4-Ulose-Forming), EC 4.2.1.115
   UDP-N-acetylglucosamine -> UDP-2-acetamido-2,6-dideoxy-beta-L-arabino-4-hexulose + H2O  (cytosol)
   Genes: lic:LIC_12141 or mib:UY43_C0001G0711

13. Udp-4-Amino-4,6-Dideoxy-N-Acetyl-Beta-L-Altrosamine:2-Oxoglutarate Aminotransferase, EC 2.6.1.92
   UDP-2-acetamido-4-amino-2,4,6-trideoxy-beta-L-altrose + 2-Oxoglutarate <-> L-Glutamate + UDP-2-acetamido-2,6-dideoxy-beta-L-arabino-4-hexulose  (cytosol)
   Genes: clt:CM240_1652

14. rxn07474, EC 2.6.1.87, 2.6.1.92
   UDP-L-Ara4O + L-Glutamate <-> UDP-L-Ara4N + 2-Oxoglutarate  (cytosol)
   Genes: naf:GQ61_04745 or arg:QT11_C0001G0506 or tig:THII_3121

15. CDP-4-dehydro-3,6-dideoxy-D-glucose:NAD+ 3-oxydoreductase, EC 1.17.1.1
   CDP-4-dehydro-3,6-dideoxy-D-glucose + H2O + NAD <-> CDP-4-dehydro-6-deoxy-D-glucose + NADH + H+  (cytosol)
   Genes: sdl:Sdel_1788 or ccup:BKK81_31325

16. CDP-4-dehydro-3,6-dideoxy-D-glucose:NADP+ 3-oxydoreductase, EC 1.17.1.1
   H2O + NADP + CDP-4-dehydro-3,6-dideoxy-D-glucose <-> NADPH + H+ + CDP-4-dehydro-6-deoxy-D-glucose  (cytosol)
   Genes: sdl:Sdel_1788 or ccup:BKK81_31325

17. Glucosamine-Phosphate N-Acetyltransferase, EC 2.3.1.4
   Acetyl-CoA + D-Glucosamine phosphate -> N-Acetyl-D-glucosamine 6-phosphate + CoA + H+  (cytosol)
   Genes: nic:DSQ20_03005

18. acetyl-CoA:UDP-4-amino-4,6-dideoxy-N-acetyl-beta-L-altrosamine 4-N-acetyltransferase, EC 2.3.1.-, 2.3.1.202
   Acetyl-CoA + UDP-2-acetamido-4-amino-2,4,6-trideoxy-beta-L-altrose -> UDP-2,4-bis(acetamido)-2,4,6-trideoxy-beta-L-altropyranose + CoA + H+  (cytosol)
   Genes: abaw:D5400_05875

19. CDPglucose 4,6-hydro-lyase, EC 4.2.1.45
   CDP-glucose -> CDP-4-dehydro-6-deoxy-D-glucose + H2O  (cytosol)
   Genes: lil:LA_1632